One subsystem of filtered-Reactions.tbl (DriesClose/Validation-PaRMMoSaHN), a genome-scale metabolic model of an organism or community that the file does not name: 15 reactions and 8 genes.

- H2O + CELB → 2 beta-D-Glucose in the cytosol. cellobiose glucohydrolase (EC 3.2.1.21), encoded by EABAIN_01065 or EABAIN_02290 or EABAIN_04415 or EABAIN_07255 or EABAIN_07515 or EABAIN_07675 or EABAIN_09015 or EABAIN_12540.
- H2O + CELB → 2 D-Glucose in the cytosol. cellobiose glucohydrolase (EC 3.2.1.21), encoded by EABAIN_01065 or EABAIN_02290 or EABAIN_04415 or EABAIN_07255 or EABAIN_07515 or EABAIN_07675 or EABAIN_09015 or EABAIN_12540.
- H2O + alpha-Methyl-D-glucoside ⇌ D-Glucose + Methanol in the cytosol. beta-glucosidase (methyl-alpha-D-glucoside) (EC 3.2.1.21), encoded by EABAIN_01065 or EABAIN_02290 or EABAIN_04415 or EABAIN_07255 or EABAIN_07515 or EABAIN_07675 or EABAIN_09015 or EABAIN_12540.
- H2O + beta-Methylglucoside ⇌ D-Glucose + Methanol in the cytosol. beta-glucosidase (EC 3.2.1.21), encoded by EABAIN_01065 or EABAIN_02290 or EABAIN_04415 or EABAIN_07255 or EABAIN_07515 or EABAIN_07675 or EABAIN_09015 or EABAIN_12540.
- H2O + beta-D-Glucosyl-2-coumarinate → D-Glucose + 2-Coumarinate in the cytosol. beta-D-Glucosyl-2-coumarinate glucohydrolase (EC 3.2.1.21), encoded by EABAIN_01065 or EABAIN_02290 or EABAIN_04415 or EABAIN_07255 or EABAIN_07515 or EABAIN_07675 or EABAIN_09015 or EABAIN_12540.
- H2O + D-Glucoside → D-Glucose + ROH in the cytosol. D-Glucoside glucohydrolase (EC 3.2.1.21), encoded by EABAIN_01065 or EABAIN_02290 or EABAIN_04415 or EABAIN_07255 or EABAIN_07515 or EABAIN_07675 or EABAIN_09015 or EABAIN_12540.
- H2O + Cyanoglycoside → D-Glucose + Cyanohydrin in the cytosol. Cyanoglycoside glucohydrolase (EC 3.2.1.21), encoded by EABAIN_01065 or EABAIN_02290 or EABAIN_04415 or EABAIN_07255 or EABAIN_07515 or EABAIN_07675 or EABAIN_09015 or EABAIN_12540.
- H2O + beta-Cellobiose → 2 beta-D-Glucose in the cytosol. cellobiose glucohydrolase (EC 3.2.1.21), encoded by EABAIN_01065 or EABAIN_02290 or EABAIN_04415 or EABAIN_07255 or EABAIN_07515 or EABAIN_07675 or EABAIN_09015 or EABAIN_12540.
- H2O + alpha-Cellobiose → 2 ALPHA-D-GLUCOSE in the cytosol. cellobiose glucohydrolase (EC 3.2.1.21), encoded by EABAIN_01065 or EABAIN_02290 or EABAIN_04415 or EABAIN_07255 or EABAIN_07515 or EABAIN_07675 or EABAIN_09015 or EABAIN_12540.
- H2O + Cyanoglycoside → beta-D-Glucose + Cyanohydrin in the cytosol. Cyanoglycoside glucohydrolase (EC 3.2.1.21), encoded by EABAIN_01065 or EABAIN_02290 or EABAIN_04415 or EABAIN_07255 or EABAIN_07515 or EABAIN_07675 or EABAIN_09015 or EABAIN_12540.
- H2O + Cyanoglycoside → Cyanohydrin + ALPHA-D-GLUCOSE in the cytosol. Cyanoglycoside glucohydrolase (EC 3.2.1.21), encoded by EABAIN_01065 or EABAIN_02290 or EABAIN_04415 or EABAIN_07255 or EABAIN_07515 or EABAIN_07675 or EABAIN_09015 or EABAIN_12540.
- H2O + beta-D-Glucosyl-2-coumarinate → beta-D-Glucose + 2-Coumarinate in the cytosol. beta-D-Glucosyl-2-coumarinate glucohydrolase (EC 3.2.1.21), encoded by EABAIN_01065 or EABAIN_02290 or EABAIN_04415 or EABAIN_07255 or EABAIN_07515 or EABAIN_07675 or EABAIN_09015 or EABAIN_12540.
- H2O + beta-D-Glucosyl-2-coumarinate → 2-Coumarinate + ALPHA-D-GLUCOSE in the cytosol. beta-D-Glucosyl-2-coumarinate glucohydrolase (EC 3.2.1.21), encoded by EABAIN_01065 or EABAIN_02290 or EABAIN_04415 or EABAIN_07255 or EABAIN_07515 or EABAIN_07675 or EABAIN_09015 or EABAIN_12540.
- H2O + Cellulose → beta-D-Glucose in the cytosol. 1,4-beta-D-Glucan glucohydrolase (EC 3.2.1.21), encoded by EABAIN_01065 or EABAIN_02290 or EABAIN_04415 or EABAIN_07255 or EABAIN_07515 or EABAIN_07675 or EABAIN_09015 or EABAIN_12540.
- 499 H2O + Cellulose-e0 → 500 D-Glucose in the extracellular space. Extracellular cellulose degradation (EC 3.2.1.21), encoded by EABAIN_01065 or EABAIN_02290 or EABAIN_04415 or EABAIN_07255 or EABAIN_07515 or EABAIN_07675 or EABAIN_09015 or EABAIN_12540.

Subsystem: firefly bioluminescence